Glycolysis / Gluconeogenesis in Bacteroidales bacterium UBA4181
Subsystem of 1950545.0 (lanl/friendlyNets), a genome-scale metabolic model of Bacteroidales bacterium UBA4181. It holds 14 reactions and 26 genes.
The model file names no subsystems; reactions are grouped by the subsystem or pathway that their identifiers have in BiGG, VMH, KEGG or MetaCyc, so a group may be only a fragment of its pathway.

reaction | equation | compartment | EC | gene rule | PMID
ATP:oxaloacetate carboxy-lyase (transphosphorylating;phosphoenolpyruvate-forming) | Oxaloacetate + ATP => CO2 + Phosphoenolpyruvate + ADP | cytosol | 4.1.1.49 | MDA3822861.1 | -
2-phospho-D-glycerate hydro-lyase (phosphoenolpyruvate-forming) | 2-Phospho-D-glycerate <=> H2O + Phosphoenolpyruvate | cytosol | 4.2.1.11 | MDA3821016.1 | -
GTP:oxaloacetate carboxy-lyase (adding GTP;phosphoenolpyruvate-forming) | Oxaloacetate + GTP => CO2 + GDP + Phosphoenolpyruvate | cytosol | 4.1.1.32 | MDA3821823.1 | -
(S)-Lactate:NAD+ oxidoreductase | NAD + L-Lactate <=> NADH + Pyruvate + H+ | cytosol | 1.1.1.27 | MDA3822719.1 | -
ATP:pyruvate 2-O-phosphotransferase | ATP + Pyruvate => ADP + Phosphoenolpyruvate + H+ | cytosol | 2.7.1.40 | MDA3821695.1 | -
pyruvate:thiamin diphosphate acetaldehydetransferase (decarboxylating) | Pyruvate + TPP + H+ => 2-Hydroxyethyl-ThPP + CO2 | cytosol | 1.2.4.1, 2.2.1.6, 4.1.1.1 | MDA3824012.1 and (MDA3821356.1 or MDA3821849.1 or MDA3824011.1) | -
pyruvate:ferredoxin 2-oxidoreductase (CoA-acetylating) | CoA + Pyruvate + 2 Oxidizedferredoxin => CO2 + Acetyl-CoA + H+ + 2 Reducedferredoxin | cytosol | 1.2.7.-, 1.2.7.1 | MDA3822325.1 or MDA3822326.1 or MDA3822328.1 | -
2-Phospho-D-glycerate 2,3-phosphomutase | 2-Phospho-D-glycerate <=> 3-Phosphoglycerate | cytosol | 5.4.2.1, 5.4.2.11, 5.4.2.12 | MDA3824223.1 or MDA3821491.1 | -
ATP:3-phospho-D-glycerate 1-phosphotransferase | 3-Phosphoglycerate + ATP <=> 1,3-Bisphospho-D-glycerate + ADP | cytosol | 2.7.2.3 | MDA3822579.1 | -
Ethanol:NAD+ oxidoreductase | Ethanol + NAD <=> NADH + H+ + Acetaldehyde | cytosol | 1.1.1.1, 1.1.1.71 | MDA3821900.1 or MDA3821302.1 or MDA3823332.1 or MDA3824282.1 | -
Acetaldehyde:NAD+ oxidoreductase | H2O + NAD + Acetaldehyde => NADH + Acetate + 2 H+ | cytosol | 1.2.1.3, 1.2.1.5 | MDA3824290.1 | -
Acetate:CoA ligase (ADP-forming) | Acetate + ATP + CoA => ADP + Phosphate + Acetyl-CoA | cytosol | 6.2.1.13 | MDA3823633.1 or MDA3822286.1 | -
Acetaldehyde:NADP+ oxidoreductase | H2O + NADP + Acetaldehyde <=> NADPH + Acetate + 2 H+ | cytosol | 1.2.1.3, 1.2.1.4, 1.2.1.5 | MDA3821123.1 | -
D-glucose 1-epimerase | D-Glucose <=> beta-D-Glucose | cytosol | 5.1.3.3 | MDA3821354.1 or MDA3821352.1 or MDA3823710.1 | -

Genes: MDA3822861.1, MDA3823633.1, MDA3822286.1, MDA3821695.1, MDA3824290.1, MDA3821823.1, MDA3822719.1, MDA3822579.1, MDA3824223.1, MDA3821491.1, MDA3821900.1, MDA3821302.1, MDA3823332.1, MDA3824282.1, MDA3824012.1, MDA3821356.1, MDA3821849.1, MDA3824011.1, MDA3821016.1, MDA3821123.1, MDA3821354.1, MDA3821352.1, MDA3823710.1, MDA3822325.1, MDA3822326.1, MDA3822328.1